Citric Acid Cycle in an organism or community that the file does not name
Subsystem of SRR9222241.asm1 (Gibbons-Lab/2021_microbiome_course_data), a genome-scale metabolic model of an organism or community that the file does not name. It holds 9 reactions and 10 genes.
The model file names no subsystems; reactions are grouped by the subsystem or pathway that their identifiers have in BiGG, VMH, KEGG or MetaCyc, so a group may be only a fragment of its pathway.

reaction | equation | compartment | EC | gene rule | PMID
FUM: Fumarase | Fumarate + H2O ⇌ L-Malate | cytosol | 4.2.1.2 | k79_83_79 or (k79_83_78 and k79_83_79) | -
MDH: Malate dehydrogenase | L-Malate + NAD+ ⇌ H+ + NADH + Oxaloacetate | cytosol | 1.1.1.299, 1.1.1.37 | k79_108_55 or k79_113_41 or k79_113_80 | -
CS: Citrate synthase | Acetyl-CoA + H2O + Oxaloacetate → Citrate + CoA + H+ | cytosol | 2.3.3.1, 2.3.3.16, 2.3.3.3 | k79_52_125 | -
ACONT: Aconitate hydratase | Citrate ⇌ Isocitrate | cytosol | 4.2.1.3 | k79_52_126 | -
ACONTb: Aconitase (half-reaction B, Isocitrate hydro-lyase) | Cis-Aconitate + H2O ⇌ Isocitrate | cytosol | 4.2.1.3 | k79_52_126 | -
ICDHyr: Isocitrate dehydrogenase (NADP) | Isocitrate + NADP+ ⇌ 2-Oxoglutarate + CO2 + NADPH | cytosol | 1.1.1.42 | k79_52_127 | -
AKGDH: 2-Oxogluterate dehydrogenase | 2-Oxoglutarate + CoA + NAD+ → CO2 + NADH + Succinyl-CoA | cytosol | 1.2.1.52, 1.2.4.2, 1.8.1.4, 2.3.1.61 | k79_72_107 | -
ACONTa: Aconitase (half-reaction A, Citrate hydro-lyase) | Citrate ⇌ Cis-Aconitate + H2O | cytosol | 4.2.1.3 | k79_52_126 | -
SUCD1: Succinate dehydrogenase | FADH2 + Fumarate → FAD + Succinate | cytosol | 1.3.5.1 | k79_69_14 | -

Genes: k79_52_126, k79_72_107, k79_52_125, k79_83_79, k79_83_78, k79_52_127, k79_108_55, k79_113_41, k79_113_80, k79_69_14